Pathway: One carbon pool by folate - Enterobacter hormaechei CAV1176
KEGG pathway ehm00670
Organism: Enterobacter hormaechei CAV1176 (Prokaryotes > Bacteria > Enterobacteria > Enterobacter)
Derived from the reference map by orthology, which does not show that the pathway is active here.
Class: Metabolism > Metabolism of cofactors and vitamins

[Betaine biosynthesis, choline => betaine (module M00555, complete in this genome)]
(1) Choline => Betaine aldehyde. Choline + Acceptor <=> Betaine aldehyde + Reduced acceptor (R01025, EC 1.1.99.1). Catalysed by choline dehydrogenase: AB284_19320.
(2) Betaine aldehyde => Betaine. Betaine aldehyde + NAD+ + H2O <=> Betaine + NADH + 2 H+ (R02565, EC 1.2.1.8). Catalysed by betaine-aldehyde dehydrogenase: AB284_19315. Alternatively: Betaine aldehyde + NADP+ + H2O <=> Betaine + NADPH + 2 H+ (R02566, EC 1.2.1.8). Catalysed by betaine-aldehyde dehydrogenase: AB284_19315.

[Cysteine biosynthesis, homocysteine + serine => cysteine (module M00338, complete in this genome)]
(1) L-Serine + L-Homocysteine => L-Cystathionine. L-Serine + L-Homocysteine <=> L-Cystathionine + H2O (R01290, EC 4.2.1.22). Catalysed by cystathionine beta-synthase: AB284_15625.
(2) L-Cystathionine => L-Cysteine. L-Cystathionine + H2O <=> L-Cysteine + Ammonia + 2-Oxobutanoate (R01001, EC 4.4.1.1). Catalysed by cystathionine gamma-lyase: AB284_15630.

[C1-unit interconversion, prokaryotes (module M00140, partly present)]
(1) Tetrahydrofolate <=> 5,10-Methylenetetrahydrofolate. 5,10-Methylenetetrahydrofolate + Glycine + H2O <=> Tetrahydrofolate + L-Serine (R00945, EC 2.1.2.1). Catalysed by glycine hydroxymethyltransferase: AB284_09065.
(2) 5,10-Methylenetetrahydrofolate <=> 5,10-Methenyltetrahydrofolate. 5,10-Methylenetetrahydrofolate + NADP+ <=> 5,10-Methenyltetrahydrofolate + NADPH (R01220, EC 1.5.1.5). Catalysed by methylenetetrahydrofolate dehydrogenase (NADP+) / methenyltetrahydrofolate cyclohydrolase: AB284_19575.
(3) 5,10-Methenyltetrahydrofolate <=> 10-Formyltetrahydrofolate. 5,10-Methenyltetrahydrofolate + H2O <=> 10-Formyltetrahydrofolate + H+ (R01655, EC 3.5.4.9). Catalysed by methylenetetrahydrofolate dehydrogenase (NADP+) / methenyltetrahydrofolate cyclohydrolase: AB284_19575.
(4) 10-Formyltetrahydrofolate <=> Tetrahydrofolate. Reaction R00943. No gene is listed for this step.

[Further reactions]
  L-Methionine => S-Adenosyl-L-methionine. Orthophosphate + Diphosphate + S-Adenosyl-L-methionine <=> ATP + L-Methionine + H2O (R00177, EC 2.5.1.6). Catalysed by S-adenosylmethionine synthetase: AB284_07065.
  5-Methyltetrahydrofolate <=> Tetrahydrofolate. 5-Methyltetrahydrofolate + L-Homocysteine <=> Tetrahydrofolate + L-Methionine (R00946, EC 2.1.1.13). Catalysed by 5-methyltetrahydrofolate--homocysteine methyltransferase: metH (AB284_23995).
  Tetrahydrofolate <=> 5,10-Methylenetetrahydrofolate. [Protein]-S8-aminomethyldihydrolipoyllysine + Tetrahydrofolate <=> Dihydrolipoylprotein + 5,10-Methylenetetrahydrofolate + Ammonia (R04125, EC 2.1.2.10). Catalysed by glycine cleavage system T protein (aminomethyltransferase): gcvT (AB284_07255).
  5,10-Methylenetetrahydrofolate <=> Dihydrofolate. dUMP + 5,10-Methylenetetrahydrofolate <=> Dihydrofolate + dTMP (R02101, EC 2.1.1.45). Catalysed by thymidylate synthase: AB284_07650.
  Dihydrofolate <=> Tetrahydrofolate. Tetrahydrofolate + NAD+ <=> Dihydrofolate + NADH + H+ (R00936, EC 1.5.1.3). Catalysed by dihydrofolate reductase: folA (AB284_21500); dihydromonapterin reductase / dihydrofolate reductase: AB284_15240.
  Dihydrofolate <=> Tetrahydrofolate. Tetrahydrofolate + NADP+ <=> Dihydrofolate + NADPH + H+ (R00939, EC 1.5.1.3). Catalysed by dihydrofolate reductase: folA; dihydromonapterin reductase / dihydrofolate reductase: AB284_15240.
  5,10-Methylenetetrahydrofolate => 5-Methyltetrahydrofolate. 5-Methyltetrahydrofolate + NAD+ <=> 5,10-Methylenetetrahydrofolate + NADH + H+ (R07168, EC 1.5.1.54). Catalysed by methylenetetrahydrofolate reductase (NADH): metF (AB284_04860).
  5,10-Methenyltetrahydrofolate => Folinic acid. Folinic acid <=> 5,10-Methenyltetrahydrofolate + H2O (R02300, EC 2.1.2.10). Catalysed by glycine cleavage system T protein (aminomethyltransferase): gcvT.
  Folinic acid => 5,10-Methenyltetrahydrofolate. ATP + Folinic acid + H+ <=> ADP + Orthophosphate + 5,10-Methenyltetrahydrofolate (R02301, EC 6.3.3.2). Catalysed by 5-formyltetrahydrofolate cyclo-ligase: AB284_07225.
  5,10-Methenyltetrahydrofolate => Tetrahydrofolate. 5'-Phosphoribosylglycinamide + 5,10-Methenyltetrahydrofolate + H2O <=> 5'-Phosphoribosyl-N-formylglycinamide + Tetrahydrofolate (R04326, EC 2.1.2.2). Catalysed by phosphoribosylglycinamide formyltransferase 1: purN (AB284_09350).
  10-Formyltetrahydrofolate => Tetrahydrofolate. 10-Formyltetrahydrofolate + H2O <=> Formate + Tetrahydrofolate (R00944, EC 3.5.1.10). Catalysed by formyltetrahydrofolate deformylase: AB284_12860.
  10-Formyltetrahydrofolate <=> Tetrahydrofolate. 10-Formyltetrahydrofolate + 5'-Phosphoribosylglycinamide <=> Tetrahydrofolate + 5'-Phosphoribosyl-N-formylglycinamide (R04325, EC 2.1.2.2). Catalysed by phosphoribosylglycinamide formyltransferase 1: purN.
  10-Formyltetrahydrofolate <=> Tetrahydrofolate. 10-Formyltetrahydrofolate + 1-(5'-Phosphoribosyl)-5-amino-4-imidazolecarboxamide <=> Tetrahydrofolate + 1-(5'-Phosphoribosyl)-5-formamido-4-imidazolecarboxamide (R04560, EC 2.1.2.3). Catalysed by phosphoribosylaminoimidazolecarboxamide formyltransferase / IMP cyclohydrolase: purH (AB284_24040).
  L-Homocysteine => L-Methionine. S-Methyl-L-methionine + L-Homocysteine <=> 2 L-Methionine (R11063, EC 2.1.1.10). Catalysed by homocysteine S-methyltransferase: AB284_20400.
  Folate => Tetrahydrofolate. Tetrahydrofolate + 2 NAD+ <=> Folate + 2 NADH + 2 H+ (R00937, EC 1.5.1.3). Catalysed by dihydrofolate reductase: folA.
  Folate => Tetrahydrofolate. Tetrahydrofolate + 2 NADP+ <=> Folate + 2 NADPH + 2 H+ (R00940, EC 1.5.1.3). Catalysed by dihydrofolate reductase: folA.
  Folate <=> Dihydrofolate. Dihydrofolate + NAD+ <=> Folate + NADH + H+ (R02235, EC 1.5.1.3). Catalysed by dihydrofolate reductase: folA.
  Folate <=> Dihydrofolate. Dihydrofolate + NADP+ <=> Folate + NADPH + H+ (R02236, EC 1.5.1.3). Catalysed by dihydrofolate reductase: folA.

[Other genes on the map]
  AB284_07265: glycine dehydrogenase [K00281; EC 1.4.4.2]
  AB284_21165: dihydrolipoamide dehydrogenase [K00382; EC 1.8.1.4]
  AB284_07260: glycine cleavage system protein H [K02437]

[Modules complete in this genome]
  Tetrahydrofolate biosynthesis, GTP => THF (M00126)
  Cysteine biosynthesis, homocysteine + serine => cysteine (M00338)
  Betaine biosynthesis, choline => betaine (M00555)
  Glycine cleavage system (M00621)
